# Cardiolipin Biosynthesis CL(i-12:0/18:2(9Z,11Z)/a-25:0/a-21:0)[rac] (PW568313)

Organism: Bos taurus
Category: Metabolic
Propagated by homology from PW359392

## Summary
Cardiolipin (CL) is an important component of the inner mitochondrial membrane where it constitutes about 20% of the total lipid composition. It is essential for the optimal function of numerous enzymes that are involved in mitochondrial energy metabolism (Wikipedia). Cardiolipin biosynthesis occurs mainly in the mitochondria, but there also exists an alternative synthesis route for CDP-diacylglycerol that takes place in the endoplasmic reticulum. This second route may supplement this pathway. All membrane-localized enzymes are coloured dark green in the image. First, dihydroxyacetone phosphate (or glycerone phosphate) from glycolysis is used by the cytosolic enzyme glycerol-3-phosphate dehydrogenase [NAD(+)] to synthesize sn-glycerol 3-phosphate. Second, the mitochondrial outer membrane enzyme glycerol-3-phosphate acyltransferase esterifies an acyl-group to the sn-1 position of sn-glycerol 3-phosphate to form 1-acyl-sn-glycerol 3-phosphate (lysophosphatidic acid or LPA). Third, the enzyme 1-acyl-sn-glycerol-3-phosphate acyltransferase converts LPA into phosphatidic acid (PA or 1,2-diacyl-sn-glycerol 3-phosphate) by esterifying an acyl-group to the sn-2 position of the glycerol backbone. PA is then transferred to the inner mitochondrial membrane to continue cardiolipin synthesis. Fourth, magnesium-dependent phosphatidate cytidylyltransferase catalyzes the conversion of PA into CDP-diacylglycerol. Fifth, CDP-diacylglycerol--glycerol-3-phosphate 3-phosphatidyltransferase synthesizes phosphatidylglycerophosphate (PGP). Sixth, phosphatidylglycerophosphatase and protein-tyrosine phosphatase dephosphorylates PGP to form phosphatidylglycerol (PG). Last, cardiolipin synthase catalyzes the synthesis of cardiolipin by transferring a phosphatidyl group from a second CDP-diacylglycerol to PG. It requires a divalent metal cation cofactor.

## Proteins
Glycerol-3-phosphate dehydrogenase [NAD(+)], cytoplasmic (GPD1, Q5EA88); Glycerol-3-phosphate dehydrogenase [NAD(+)], cytoplasmic (GPD1, Q2HJE6); Phosphatidate cytidylyltransferase 2 (CDS2, A0JNC1); CDP-diacylglycerol--glycerol-3-phosphate 3-phosphatidyltransferase, mitochondrial (PGS1, Q2KJ28); Glycerol-3-phosphate acyltransferase; 1-Acyl-sn-glycerol-3-phosphate acyltransferase epsilon; Phosphatidylglycerophosphatase and protein-tyrosine phosphatase 1; Cardiolipin synthase

## Genes in the diagram
GPAM, AGPAT4, PTPMT1, CRLS1

## Metabolites
(9Z,11Z)-Octadecadienoyl-CoA; CDP-DG(a-25:0/a-21:0); CDP-DG(i-12:0/18:2(9Z,11Z)); Coenzyme A; Cytidine monophosphate; Cytidine triphosphate; Dihydroxyacetone phosphate; Glycerol 3-phosphate; Hydrogen Ion; Isododecanoyl-CoA; LysoPA(i-12:0/0:0); NAD; NADH; PA(i-12:0/18:2(9Z,11Z)); PG(16:0/16:0); PGP(i-12:0/18:2(9Z,11Z)); Phosphate; Pyrophosphate; Water

## Reactions among these elements
1. Dihydroxyacetone phosphate + NADH => Glycerol 3-phosphate + NAD; catalyst: Glycerol-3-phosphate dehydrogenase [NAD(+)], cytoplasmic (GPD1)
2. Isododecanoyl-CoA + Glycerol 3-phosphate => Coenzyme A + LysoPA(i-12:0/0:0); catalyst: Glycerol-3-phosphate acyltransferase
3. LysoPA(i-12:0/0:0) + (9Z,11Z)-Octadecadienoyl-CoA => PA(i-12:0/18:2(9Z,11Z)) + Coenzyme A; catalyst: 1-Acyl-sn-glycerol-3-phosphate acyltransferase epsilon
4. Cytidine triphosphate + PA(i-12:0/18:2(9Z,11Z)) => Pyrophosphate + CDP-DG(i-12:0/18:2(9Z,11Z)); catalyst: Phosphatidate cytidylyltransferase 2
5. CDP-DG(i-12:0/18:2(9Z,11Z)) + Glycerol 3-phosphate => PGP(i-12:0/18:2(9Z,11Z)) + Cytidine monophosphate; catalyst: CDP-diacylglycerol--glycerol-3-phosphate 3-phosphatidyltransferase, mitochondrial